Pathway: Phenylalanine, tyrosine and tryptophan biosynthesis - Escherichia coli K-12 W3110
KEGG pathway ecj00400
Organism: Escherichia coli K-12 W3110 (Prokaryotes > Bacteria > Enterobacteria > Escherichia)
Genes are placed on KEGG's reference pathway by orthology. The organism may not use every step.
Class: Metabolism > Amino acid metabolism

Shikimate pathway, phosphoenolpyruvate + erythrose-4P => chorismate (module M00022, complete in this genome):
1. Phosphoenolpyruvate + D-Erythrose 4-phosphate => 2-Dehydro-3-deoxy-D-arabino-heptonate 7-phosphate. Phosphoenolpyruvate + D-Erythrose 4-phosphate + H2O <=> 2-Dehydro-3-deoxy-D-arabino-heptonate 7-phosphate + Orthophosphate (R01826, EC 2.5.1.54). Catalysed by 3-deoxy-7-phosphoheptulonate synthase: aroG (JW0737), aroH (JW1694), aroF (JW2582).
2. 2-Dehydro-3-deoxy-D-arabino-heptonate 7-phosphate => 3-Dehydroquinate. 2-Dehydro-3-deoxy-D-arabino-heptonate 7-phosphate <=> 3-Dehydroquinate + Orthophosphate (R03083, EC 4.2.3.4). Catalysed by 3-dehydroquinate synthase: aroB (JW3352).
3. 3-Dehydroquinate <=> 3-Dehydroshikimate. 3-Dehydroquinate <=> 3-Dehydroshikimate + H2O (R03084, EC 4.2.1.10). Catalysed by 3-dehydroquinate dehydratase I: aroD (JW1683).
4. 3-Dehydroshikimate <=> Shikimate. Shikimate + NADP+ <=> 3-Dehydroshikimate + NADPH + H+ (R02413, EC 1.1.1.25, 1.1.1.282). Catalysed by shikimate dehydrogenase: aroE (JW3242); quinate/shikimate dehydrogenase: ydiB (JW1682).
5. Shikimate => Shikimate 3-phosphate. ATP + Shikimate <=> ADP + Shikimate 3-phosphate (R02412, EC 2.7.1.71). Catalysed by shikimate kinase: aroL (JW0379), aroK (JW5947).
6. Shikimate 3-phosphate <=> 5-O-(1-Carboxyvinyl)-3-phosphoshikimate. Phosphoenolpyruvate + Shikimate 3-phosphate <=> Orthophosphate + 5-O-(1-Carboxyvinyl)-3-phosphoshikimate (R03460, EC 2.5.1.19). Catalysed by 3-phosphoshikimate 1-carboxyvinyltransferase: aroA (JW0891).
7. 5-O-(1-Carboxyvinyl)-3-phosphoshikimate => Chorismate. 5-O-(1-Carboxyvinyl)-3-phosphoshikimate <=> Chorismate + Orthophosphate (R01714, EC 4.2.3.5). Catalysed by chorismate synthase: aroC (JW2326).

Tryptophan biosynthesis, chorismate => tryptophan (module M00023, complete in this genome):
1. Chorismate => Anthranilate. Chorismate + Ammonia <=> Anthranilate + Pyruvate + H2O (R00985, EC 4.1.3.27). Catalysed by anthranilate synthase component I: trpE (JW1256); anthranilate synthase/phosphoribosyltransferase: trpD (JW1255). Alternatively: Chorismate + L-Glutamine <=> Anthranilate + Pyruvate + L-Glutamate (R00986, EC 4.1.3.27). Catalysed by anthranilate synthase component I: trpE; anthranilate synthase/phosphoribosyltransferase: trpD.
2. Anthranilate <=> N-(5-Phospho-D-ribosyl)anthranilate. N-(5-Phospho-D-ribosyl)anthranilate + Diphosphate <=> Anthranilate + 5-Phospho-alpha-D-ribose 1-diphosphate (R01073, EC 2.4.2.18). Catalysed by anthranilate synthase/phosphoribosyltransferase: trpD.
3. N-(5-Phospho-D-ribosyl)anthranilate <=> 1-(2-Carboxyphenylamino)-1-deoxy-D-ribulose 5-phosphate (R03509, EC 5.3.1.24). Catalysed by indole-3-glycerol phosphate synthase / phosphoribosylanthranilate isomerase: trpC (JW1254).
4. 1-(2-Carboxyphenylamino)-1-deoxy-D-ribulose 5-phosphate <=> Indoleglycerol phosphate. 1-(2-Carboxyphenylamino)-1-deoxy-D-ribulose 5-phosphate <=> Indoleglycerol phosphate + CO2 + H2O (R03508, EC 4.1.1.48). Catalysed by indole-3-glycerol phosphate synthase / phosphoribosylanthranilate isomerase: trpC.
5. Indoleglycerol phosphate <=> L-Tryptophan. L-Serine + Indoleglycerol phosphate <=> L-Tryptophan + D-Glyceraldehyde 3-phosphate + H2O (R02722, EC 4.2.1.20). Catalysed by tryptophan synthase alpha chain: trpA (JW1252); tryptophan synthase beta chain: trpB (JW1253).

Phenylalanine biosynthesis, chorismate => phenylpyruvate => phenylalanine (module M00024, complete in this genome):
1. Chorismate <=> Prephenate (R01715, EC 5.4.99.5). Catalysed by chorismate mutase / prephenate dehydratase: pheA (JW2580); chorismate mutase / prephenate dehydrogenase: tyrA (JW2581).
2. Prephenate => Phenylpyruvate. Prephenate <=> Phenylpyruvate + H2O + CO2 (R01373, EC 4.2.1.51). Catalysed by chorismate mutase / prephenate dehydratase: pheA.
3. Phenylpyruvate <=> L-Phenylalanine. L-Phenylalanine + 2-Oxoglutarate <=> Phenylpyruvate + L-Glutamate (R00694, EC 2.6.1.1, 2.6.1.57, 2.6.1.9). Catalysed by aspartate aminotransferase: aspC (JW0911); histidinol-phosphate aminotransferase: hisC (JW2003); aromatic-amino-acid transaminase: tyrB (JW4014).

Tyrosine biosynthesis, chorismate => HPP => tyrosine (module M00025, complete in this genome):
1. Chorismate <=> Prephenate. Reaction R01715 (pheA, tyrA), as in step 1 of module M00024.
2. Prephenate <=> 3-(4-Hydroxyphenyl)pyruvate. Prephenate + NAD+ <=> 3-(4-Hydroxyphenyl)pyruvate + CO2 + NADH + H+ (R01728, EC 1.3.1.12). Catalysed by chorismate mutase / prephenate dehydrogenase: tyrA.
3. 3-(4-Hydroxyphenyl)pyruvate <=> L-Tyrosine. L-Tyrosine + 2-Oxoglutarate <=> 3-(4-Hydroxyphenyl)pyruvate + L-Glutamate (R00734, EC 2.6.1.1, 2.6.1.57, 2.6.1.9). Catalysed by aspartate aminotransferase: aspC; histidinol-phosphate aminotransferase: hisC; aromatic-amino-acid transaminase: tyrB.

Further reactions:
  Prephenate => L-Arogenate. Oxaloacetate + L-Arogenate <=> L-Aspartate + Prephenate (R01731, EC 2.6.1.57). Catalysed by aromatic-amino-acid transaminase: tyrB.
  L-Arogenate => L-Phenylalanine. L-Arogenate <=> L-Phenylalanine + H2O + CO2 (R00691, EC 4.2.1.51). Catalysed by chorismate mutase / prephenate dehydratase: pheA.
  Shikimate <=> 3-Dehydroshikimate. Shikimate + NAD+ <=> 3-Dehydroshikimate + NADH + H+ (R06847, EC 1.1.1.282). Catalysed by quinate/shikimate dehydrogenase: ydiB.
  Indoleglycerol phosphate <=> Indole. Indoleglycerol phosphate <=> Indole + D-Glyceraldehyde 3-phosphate (R02340, EC 4.2.1.20). Catalysed by tryptophan synthase alpha chain: trpA; tryptophan synthase beta chain: trpB.
  Indole => L-Tryptophan. L-Serine + Indole <=> L-Tryptophan + H2O (R00674, EC 4.2.1.20). Catalysed by tryptophan synthase alpha chain: trpA; tryptophan synthase beta chain: trpB.
  Quinate <=> 3-Dehydroquinate. Quinate + NAD+ <=> 3-Dehydroquinate + NADH + H+ (R01872, EC 1.1.1.282). Catalysed by quinate/shikimate dehydrogenase: ydiB.
  Quinate <=> 3-Dehydroquinate. Quinate + NADP+ <=> 3-Dehydroquinate + NADPH + H+ (R06846, EC 1.1.1.282). Catalysed by quinate/shikimate dehydrogenase: ydiB.

Compounds on the reference map, across all species:
Phosphoenolpyruvate; L-Tryptophan; L-Phenylalanine; L-Tyrosine; Anthranilate; 5-Phospho-alpha-D-ribose 1-diphosphate; Phenylpyruvate; 3,4-Dihydroxybenzoate; Chorismate; Prephenate; D-Erythrose 4-phosphate; Quinate; D-Fructose 1,6-bisphosphate; L-Aspartate 4-semialdehyde; Indole; Shikimate; 3-Hydroxybenzoate; L-Arogenate; 3-Dehydroquinate; D-Fructose 1-phosphate; 3-(4-Hydroxyphenyl)pyruvate; 5-O-(1-Carboxyvinyl)-3-phosphoshikimate; 1-(2-Carboxyphenylamino)-1-deoxy-D-ribulose 5-phosphate; 3-Dehydroshikimate; Shikimate 3-phosphate; Indoleglycerol phosphate; N-(5-Phospho-D-ribosyl)anthranilate; 2-Dehydro-3-deoxy-D-arabino-heptonate 7-phosphate; 6-Deoxy-5-ketofructose 1-phosphate; 2-Amino-3,7-dideoxy-D-threo-hept-6-ulosonic acid; L-Homophenylalanine; 2-Oxo-4-phenylbutyric acid; 2-Benzylmalic acid; 3-Benzylmalic acid; (4R,5R)-4,5-Dihydroxycyclohexa-1(6),2-diene-1-carboxylate

Modules complete in this genome:
  Shikimate pathway, phosphoenolpyruvate + erythrose-4P => chorismate (M00022)
  Tryptophan biosynthesis, chorismate => tryptophan (M00023)
  Phenylalanine biosynthesis, chorismate => phenylpyruvate => phenylalanine (M00024)
  Tyrosine biosynthesis, chorismate => HPP => tyrosine (M00025)

Related pathways:
  Glycolysis / Gluconeogenesis; Pentose phosphate pathway; Ubiquinone and other terpenoid-quinone biosynthesis; Tyrosine metabolism; Phenylalanine metabolism; Benzoate degradation; Tryptophan metabolism; Carbon fixation by Calvin cycle; Folate biosynthesis; Biosynthesis of siderophore group nonribosomal peptides
